Pathway: Propanoate metabolism - Cobetia sp. cqz5-12
KEGG pathway cobc00640
Organism: Cobetia sp. cqz5-12 (Prokaryotes > Bacteria > other Gammaproteobacteria > Cobetia)
Derived from the reference map by orthology, which does not show that the pathway is active here.
Only part of this genome's gene assignments is listed here.
Class: Metabolism > Carbohydrate metabolism

Methylcitrate cycle (module M00982, complete in this genome)
Step 1: Oxaloacetate + Propanoyl-CoA <=> 2-Methylcitrate. 2-Methylcitrate + CoA <=> Propanoyl-CoA + Oxaloacetate + H2O (R00931, EC 2.3.3.5). Catalysed by 2-methylcitrate synthase: prpC (F8A90_02810).
Step 2: 2-Methylcitrate => 2-Methyl-trans-aconitate. 2-Methylcitrate <=> 2-Methyl-trans-aconitate + H2O (R11263, EC 4.2.1.117). Catalysed by 2-methylcitrate dehydratase (2-methyl-trans-aconitate forming): acnD (F8A90_02815).
Step 3: 2-Methyl-trans-aconitate <=> (Z)-But-2-ene-1,2,3-tricarboxylate (R11264, EC 5.3.3.-). Catalysed by 2-methylaconitate isomerase: prpF (F8A90_02820).
* Alternative to steps 2-3: 2-Methylcitrate => (Z)-But-2-ene-1,2,3-tricarboxylate. 2-Methylcitrate <=> (Z)-But-2-ene-1,2,3-tricarboxylate + H2O (R04424, EC 4.2.1.79). Catalysed by 2-methylcitrate dehydratase: F8A90_02825.
Step 4: (Z)-But-2-ene-1,2,3-tricarboxylate <=> (2S,3R)-3-Hydroxybutane-1,2,3-tricarboxylate. (2S,3R)-3-Hydroxybutane-1,2,3-tricarboxylate <=> (Z)-But-2-ene-1,2,3-tricarboxylate + H2O (R04425, EC 4.2.1.99). Catalysed by aconitate hydratase 2 / 2-methylisocitrate dehydratase: acnB (F8A90_12545); aconitate hydratase A / 2-methylisocitrate dehydratase: acnA (F8A90_15795).
Step 5: (2S,3R)-3-Hydroxybutane-1,2,3-tricarboxylate <=> Succinate. (2S,3R)-3-Hydroxybutane-1,2,3-tricarboxylate <=> Pyruvate + Succinate (R00409, EC 4.1.3.30). Catalysed by isocitrate/methylisocitrate lyase: aceA (F8A90_13795); methylisocitrate lyase: prpB (F8A90_02805).
Step 6: Succinate => Fumarate. Quinone + Succinate <=> Hydroquinone + Fumarate (R02164, EC 1.3.5.1). Catalysed by succinate dehydrogenase flavoprotein subunit: F8A90_02520; succinate dehydrogenase iron-sulfur subunit: F8A90_02525; succinate dehydrogenase cytochrome b subunit: sdhC (F8A90_02510); succinate dehydrogenase membrane anchor subunit: sdhD (F8A90_02515).
Step 7: Fumarate => (S)-Malate. (S)-Malate <=> Fumarate + H2O (R01082, EC 4.2.1.2). Catalysed by fumarate hydratase, class I: F8A90_09895; fumarate hydratase, class II: F8A90_12165.
Step 8: (S)-Malate => Oxaloacetate. (S)-Malate + Quinone <=> Oxaloacetate + Hydroquinone (R00361, EC 1.1.5.4). Catalysed by malate dehydrogenase (quinone): F8A90_13435.

Further reactions
* Propenoyl-CoA <=> 3-Hydroxypropionyl-CoA. 3-Hydroxypropionyl-CoA <=> Propenoyl-CoA + H2O (R03045, EC 4.2.1.17). Catalysed by 3-hydroxyacyl-CoA dehydrogenase / enoyl-CoA hydratase / 3-hydroxybutyryl-CoA epimerase / enoyl-CoA isomerase: fadB (F8A90_02950).
* 3-Oxopropanoate => Acetyl-CoA. 3-Oxopropanoate + CoA + NAD+ <=> Acetyl-CoA + CO2 + NADH + H+ (R00705, EC 1.2.1.18, 1.2.1.27). Catalysed by malonate-semialdehyde dehydrogenase (acetylating) / methylmalonate-semialdehyde dehydrogenase: F8A90_07460, F8A90_10830, F8A90_11350, F8A90_12610.
* 3-Oxopropanoate => Acetyl-CoA. 3-Oxopropanoate + CoA + NADP+ <=> Acetyl-CoA + CO2 + NADPH + H+ (R00706, EC 1.2.1.18). Catalysed by malonate-semialdehyde dehydrogenase (acetylating) / methylmalonate-semialdehyde dehydrogenase: F8A90_07460, F8A90_10830, F8A90_11350, F8A90_12610.
* Propanoyl-CoA <=> Propionyladenylate. Propionyladenylate + CoA <=> AMP + Propanoyl-CoA (R00926, EC 6.2.1.1, 6.2.1.17). Catalysed by acetyl-CoA synthetase: F8A90_02750, acs (F8A90_14810); propionyl-CoA synthetase: F8A90_08175.
* Propionyladenylate <=> Propanoate. ATP + Propanoate <=> Diphosphate + Propionyladenylate (R01354, EC 6.2.1.1, 6.2.1.17). Catalysed by acetyl-CoA synthetase: F8A90_02750, acs; propionyl-CoA synthetase: F8A90_08175.
* Propanoyl phosphate <=> Propanoyl-CoA. Propanoyl-CoA + Orthophosphate <=> Propanoyl phosphate + CoA (R00921, EC 2.3.1.8). Catalysed by phosphate acetyltransferase: pta (F8A90_12815).
* Thiamin diphosphate + 2-Oxobutanoate => 2-(alpha-Hydroxypropyl)thiamine diphosphate. 2-Oxobutanoate + Thiamin diphosphate <=> 2-(alpha-Hydroxypropyl)thiamine diphosphate + CO2 (R10996, EC 1.2.4.4). Catalysed by 2-oxoisovalerate dehydrogenase E1 component subunit alpha: F8A90_08665; 2-oxoisovalerate dehydrogenase E1 component subunit beta: F8A90_08670.
* 2-(alpha-Hydroxypropyl)thiamine diphosphate + Enzyme N6-(lipoyl)lysine <=> Enzyme N6-(S-propyldihydrolipoyl)lysine + Thiamin diphosphate (R10997, EC 1.2.4.4). Catalysed by 2-oxoisovalerate dehydrogenase E1 component subunit alpha: F8A90_08665; 2-oxoisovalerate dehydrogenase E1 component subunit beta: F8A90_08670.
* Enzyme N6-(S-propyldihydrolipoyl)lysine => Enzyme N6-(dihydrolipoyl)lysine + Propanoyl-CoA. Propanoyl-CoA + Enzyme N6-(dihydrolipoyl)lysine <=> CoA + Enzyme N6-(S-propyldihydrolipoyl)lysine (R10998, EC 2.3.1.168). Catalysed by 2-oxoisovalerate dehydrogenase E2 component (dihydrolipoyl transacylase): F8A90_08675.
* Enzyme N6-(dihydrolipoyl)lysine => Enzyme N6-(lipoyl)lysine. Enzyme N6-(dihydrolipoyl)lysine + NAD+ <=> Enzyme N6-(lipoyl)lysine + NADH + H+ (R07618, EC 1.8.1.4). Catalysed by dihydrolipoyl dehydrogenase: lpdA (F8A90_02540), F8A90_06010.
* 3-Oxopropanoate <=> beta-Alanine. L-Alanine + 3-Oxopropanoate <=> Pyruvate + beta-Alanine (R00907, EC 2.6.1.18). Catalysed by beta-alanine--pyruvate transaminase: F8A90_07465.
* beta-Alanine <=> 3-Oxopropanoate. beta-Alanine + 2-Oxoglutarate <=> 3-Oxopropanoate + L-Glutamate (R00908, EC 2.6.1.19). Catalysed by 4-aminobutyrate aminotransferase / (S)-3-amino-2-methylpropionate transaminase / 5-aminovalerate transaminase: gabT (F8A90_09560).
* Acetyl-CoA => Malonyl-CoA. ATP + Acetyl-CoA + HCO3- <=> ADP + Orthophosphate + Malonyl-CoA (R00742, EC 6.4.1.2). Catalysed by acetyl-CoA carboxylase, biotin carboxylase subunit: accC (F8A90_04025); acetyl-CoA carboxylase carboxyl transferase subunit alpha: accA (F8A90_15650); acetyl-CoA carboxylase carboxyl transferase subunit beta: F8A90_05075; acetyl-CoA carboxylase biotin carboxyl carrier protein: F8A90_04030.
* Malonyl-CoA => Acetyl-CoA. Malonyl-CoA <=> Acetyl-CoA + CO2 (R00233, EC 4.1.1.9). Catalysed by malonyl-CoA decarboxylase: F8A90_09605.
* (S)-Methylmalonate semialdehyde => Propanoyl-CoA. (S)-Methylmalonate semialdehyde + CoA + NAD+ <=> Propanoyl-CoA + CO2 + NADH + H+ (R00935, EC 1.2.1.27). Catalysed by malonate-semialdehyde dehydrogenase (acetylating) / methylmalonate-semialdehyde dehydrogenase: F8A90_07460, F8A90_10830, F8A90_11350, F8A90_12610.
* Succinate <=> Succinyl-CoA. ATP + Succinate + CoA <=> ADP + Orthophosphate + Succinyl-CoA (R00405, EC 6.2.1.5). Catalysed by succinyl-CoA synthetase alpha subunit: sucD (F8A90_02550); succinyl-CoA synthetase beta subunit: sucC (F8A90_02545).
* Glycerone phosphate => Methylglyoxal. Glycerone phosphate <=> Methylglyoxal + Orthophosphate (R01016, EC 4.2.3.3). Catalysed by methylglyoxal synthase: F8A90_04200.

Modules complete in this genome
* Methylcitrate cycle (M00982)
